A KEGG organism pathway
Organism: Brucella abortus bv. 9 C68 (Prokaryotes > Bacteria > Alphaproteobacteria > Brucella)
Projected from a reference pathway through KEGG orthologs, so not all of it need apply to this organism.

Reaction sequence 1 (genes listed for only part of it)
1) D-Glyceraldehyde 3-phosphate + Pyruvate <=> 1-Deoxy-D-xylulose 5-phosphate. Pyruvate + D-Glyceraldehyde 3-phosphate <=> 1-Deoxy-D-xylulose 5-phosphate + CO2 (R05636, EC 2.2.1.7). Catalysed by 1-deoxy-D-xylulose-5-phosphate synthase: dxs (DK53_461).
2) 1-Deoxy-D-xylulose 5-phosphate => 2-C-Methyl-D-erythritol 4-phosphate. Reaction R05688. No gene is listed for this step.
3) 2-C-Methyl-D-erythritol 4-phosphate => 4-(Cytidine 5'-diphospho)-2-C-methyl-D-erythritol. 2-C-Methyl-D-erythritol 4-phosphate + CTP <=> 4-(Cytidine 5'-diphospho)-2-C-methyl-D-erythritol + Diphosphate (R05633, EC 2.7.7.60). Catalysed by 2-C-methyl-D-erythritol 4-phosphate cytidylyltransferase / 2-C-methyl-D-erythritol 2,4-cyclodiphosphate synthase: ispD (DK53_1111).
4) 4-(Cytidine 5'-diphospho)-2-C-methyl-D-erythritol => 2-Phospho-4-(cytidine 5'-diphospho)-2-C-methyl-D-erythritol. 4-(Cytidine 5'-diphospho)-2-C-methyl-D-erythritol + ATP <=> 2-Phospho-4-(cytidine 5'-diphospho)-2-C-methyl-D-erythritol + ADP (R05634, EC 2.7.1.148). Catalysed by 4-diphosphocytidyl-2-C-methyl-D-erythritol kinase: ispE (DK53_423).
5) 2-Phospho-4-(cytidine 5'-diphospho)-2-C-methyl-D-erythritol => 2-C-Methyl-D-erythritol 2,4-cyclodiphosphate. 2-Phospho-4-(cytidine 5'-diphospho)-2-C-methyl-D-erythritol <=> 2-C-Methyl-D-erythritol 2,4-cyclodiphosphate + CMP (R05637, EC 4.6.1.12). Catalysed by 2-C-methyl-D-erythritol 4-phosphate cytidylyltransferase / 2-C-methyl-D-erythritol 2,4-cyclodiphosphate synthase: ispD.
6) 2-C-Methyl-D-erythritol 2,4-cyclodiphosphate => 1-Hydroxy-2-methyl-2-butenyl 4-diphosphate. 2-C-Methyl-D-erythritol 2,4-cyclodiphosphate + 2 Reduced ferredoxin <=> 1-Hydroxy-2-methyl-2-butenyl 4-diphosphate + H2O + 2 Oxidized ferredoxin (R08689, EC 1.17.7.1). Catalysed by (E)-4-hydroxy-3-methylbut-2-enyl-diphosphate synthase: ispG (DK53_1714). Alternatively: 1-Hydroxy-2-methyl-2-butenyl 4-diphosphate + H2O + Oxidized flavodoxin <=> 2-C-Methyl-D-erythritol 2,4-cyclodiphosphate + Reduced flavodoxin (R10859, EC 1.17.7.3). Catalysed by (E)-4-hydroxy-3-methylbut-2-enyl-diphosphate synthase: ispG.
7) 1-Hydroxy-2-methyl-2-butenyl 4-diphosphate => Isopentenyl diphosphate. 1-Hydroxy-2-methyl-2-butenyl 4-diphosphate + 2 Reduced ferredoxin + 2 H+ <=> Isopentenyl diphosphate + 2 Oxidized ferredoxin + H2O (R05884, EC 1.17.7.4). Catalysed by 4-hydroxy-3-methylbut-2-en-1-yl diphosphate reductase: ispH (DK53_497).
8) Isopentenyl diphosphate <=> Dimethylallyl diphosphate. Reaction R01123. No gene is listed for this step.

Reaction sequence 2 (genes listed for only part of it)
1) Dimethylallyl diphosphate + Isopentenyl diphosphate => Geranyl diphosphate. Dimethylallyl diphosphate + Isopentenyl diphosphate <=> Diphosphate + Geranyl diphosphate (R01658, EC 2.5.1.1). Catalysed by farnesyl diphosphate synthase: ispA (DK53_1713).
2) Geranyl diphosphate + Isopentenyl diphosphate => trans,trans-Farnesyl diphosphate. Geranyl diphosphate + Isopentenyl diphosphate <=> Diphosphate + trans,trans-Farnesyl diphosphate (R02003, EC 2.5.1.10). Catalysed by farnesyl diphosphate synthase: ispA.
3) trans,trans-Farnesyl diphosphate + Isopentenyl diphosphate => Geranylgeranyl diphosphate. Reaction R02061. No gene is listed for this step.

Further reactions
* Acetyl-CoA <=> Acetoacetyl-CoA. 2 Acetyl-CoA <=> CoA + Acetoacetyl-CoA (R00238, EC 2.3.1.9). Catalysed by acetyl-CoA C-acetyltransferase: DK53_2752, phbA (DK53_1709), DK53_2433.
* trans-Anhydromevalonate 5-phosphate => Isopentenyl phosphate. trans-Anhydromevalonate 5-phosphate <=> Isopentenyl phosphate + CO2 (R12895, EC 4.1.1.126). Catalysed by flavin prenyltransferase: DK53_2860.
* 1-Hydroxy-2-methyl-2-butenyl 4-diphosphate => Dimethylallyl diphosphate. Dimethylallyl diphosphate + 2 Oxidized ferredoxin + H2O <=> 1-Hydroxy-2-methyl-2-butenyl 4-diphosphate + 2 Reduced ferredoxin + 2 H+ (R08210, EC 1.17.7.4). Catalysed by 4-hydroxy-3-methylbut-2-en-1-yl diphosphate reductase: ispH.
* trans,trans-Farnesyl diphosphate => di-trans,poly-cis-Undecaprenyl diphosphate. trans,trans-Farnesyl diphosphate + 8 Isopentenyl diphosphate <=> di-trans,poly-cis-Undecaprenyl diphosphate + 8 Diphosphate (R06447, EC 2.5.1.31). Catalysed by undecaprenyl diphosphate synthase: uppS (DK53_1145).
* trans,trans-Farnesyl diphosphate => all-trans-Octaprenyl diphosphate. trans,trans-Farnesyl diphosphate + 5 Isopentenyl diphosphate <=> all-trans-Octaprenyl diphosphate + 5 Diphosphate (R09248, EC 2.5.1.90). Catalysed by octaprenyl-diphosphate synthase: DK53_428.

Name of this pathway: Terpenoid backbone biosynthesis - Brucella abortus bv. 9 C68
KEGG pathway babu00900
Class: Metabolism > Metabolism of terpenoids and polyketides
